AGORA2 Streptococcus mutans ST6: Butanoate metabolism
Organism: Streptococcus mutans ST6
5 reactions and 9 genes.

- (S)-2-Acetolactate + H+ → (R)-Acetoin + CO2 in the cytosol. acetolactate decarboxylase (EC 4.1.1.5), encoded by SMU85_RS07915 or WP_002264614.1.
- (R)-Acetoin + CoA + NAD+ ⇌ Acetaldehyde + Acetyl-CoA + H+ + NADH in the cytosol. acetoin dehydrogenase complex (EC 2.3.1.190), encoded by SMU85_RS06460 and SMU85_RS00400 and SMU85_RS06550 and SMU85_RS06545.
- R R 2 3 Butanediol + NAD+ ⇌ (R)-Acetoin + H+ + NADH in the cytosol. R R butanediol dehydrogenase (EC 1.1.1.4), encoded by SMU85_RS07690.
- crotonoyl-CoA(4-) + H+ + NADH ⇌ Butanoyl-CoA + NAD+ in the cytosol. acyl-CoA dehydrogenase (butanoyl-CoA) (EC 1.3.8.1), encoded by SMU85_RS04315.
- H2O + NAD+ + Succinic semialdehyde ⇌ 2 H+ + NADH + Succinate in the cytosol. succinate-semialdehyde dehydrogenase (NAD), reversible (EC 1.2.1.16, 1.2.1.24), encoded by SMU85_RS02550.

Genes: SMU85_RS07915, WP_002264614.1, SMU85_RS04315, SMU85_RS06460, SMU85_RS00400, SMU85_RS06550, SMU85_RS06545, SMU85_RS07690, SMU85_RS02550